# Nucleotide metabolism - Persephonella marina
KEGG pathway pmx01232
Organism: Persephonella marina (Prokaryotes > Bacteria > Aquificota > Persephonella)
The steps and any description are KEGG's general ones. This genome's genes are matched to them by orthology.
Class: Pathway map

Deoxyribonucleotide biosynthesis, ADP/GDP/CDP/UDP => dATP/dGTP/dCTP/dUTP (module M00053, complete in this genome)
Step 1: ADP => dADP. dADP + Thioredoxin disulfide + H2O <=> Thioredoxin + ADP (R02017, EC 1.17.4.1). Catalysed by ribonucleoside-diphosphate reductase alpha chain: PERMA_0551, PERMA_0859; ribonucleoside-diphosphate reductase beta chain: PERMA_0549.
Step 2: dADP <=> dATP. ATP + dADP <=> ADP + dATP (R01137, EC 2.7.4.6). Catalysed by nucleoside-diphosphate kinase: PERMA_1729.
Step 3: New starting compound: GDP => dGDP. dGDP + Thioredoxin disulfide + H2O <=> GDP + Thioredoxin (R02019, EC 1.17.4.1). Catalysed by ribonucleoside-diphosphate reductase alpha chain: PERMA_0551, PERMA_0859; ribonucleoside-diphosphate reductase beta chain: PERMA_0549.
Step 4: dGDP <=> dGTP. ATP + dGDP <=> ADP + dGTP (R01857, EC 2.7.4.6). Catalysed by nucleoside-diphosphate kinase: PERMA_1729.
Step 5: New starting compound: CDP => dCDP. dCDP + Thioredoxin disulfide + H2O <=> Thioredoxin + CDP (R02024, EC 1.17.4.1). Catalysed by ribonucleoside-diphosphate reductase alpha chain: PERMA_0551, PERMA_0859; ribonucleoside-diphosphate reductase beta chain: PERMA_0549.
Step 6: dCDP <=> dCTP. ATP + dCDP <=> ADP + dCTP (R02326, EC 2.7.4.6). Catalysed by nucleoside-diphosphate kinase: PERMA_1729.
Step 7: New starting compound: UDP <=> dUDP. dUDP + Thioredoxin disulfide + H2O <=> Thioredoxin + UDP (R02018, EC 1.17.4.1). Catalysed by ribonucleoside-diphosphate reductase alpha chain: PERMA_0551, PERMA_0859; ribonucleoside-diphosphate reductase beta chain: PERMA_0549.
Step 8: dUDP <=> dUTP. ATP + dUDP <=> ADP + dUTP (R02331, EC 2.7.4.6). Catalysed by nucleoside-diphosphate kinase: PERMA_1729.

Guanine ribonucleotide biosynthesis, IMP => GDP,GTP (module M00050, complete in this genome)
Step 1: IMP => Xanthosine 5'-phosphate. IMP + NAD+ + H2O <=> Xanthosine 5'-phosphate + NADH + H+ (R01130, EC 1.1.1.205). Catalysed by IMP dehydrogenase: guaB (PERMA_0224).
Step 2: Xanthosine 5'-phosphate => GMP. ATP + Xanthosine 5'-phosphate + Ammonia <=> AMP + Diphosphate + GMP (R01230, EC 6.3.5.2). Catalysed by GMP synthase (glutamine-hydrolysing): guaA (PERMA_0029). Alternatively: ATP + Xanthosine 5'-phosphate + L-Glutamine + H2O <=> AMP + Diphosphate + GMP + L-Glutamate (R01231, EC 6.3.5.2). Catalysed by GMP synthase (glutamine-hydrolysing): guaA.
Step 3: GMP <=> GDP. ATP + GMP <=> ADP + GDP (R00332, EC 2.7.4.8). Catalysed by guanylate kinase: gmk (PERMA_1421).
Step 4: GDP <=> GTP. ATP + GDP <=> ADP + GTP (R00330, EC 2.7.4.6). Catalysed by nucleoside-diphosphate kinase: PERMA_1729.

Pyrimidine ribonucleotide biosynthesis, UMP => UDP/UTP,CDP/CTP (module M00052, complete in this genome)
Step 1: UMP <=> UDP. ATP + UMP <=> ADP + UDP (R00158, EC 2.7.4.22). Catalysed by uridylate kinase: pyrH (PERMA_0233).
Step 2: UDP <=> UTP. ATP + UDP <=> ADP + UTP (R00156, EC 2.7.4.6). Catalysed by nucleoside-diphosphate kinase: PERMA_1729.
Step 3: UTP => CTP. ATP + UTP + Ammonia <=> ADP + Orthophosphate + CTP (R00571, EC 6.3.4.2). Catalysed by CTP synthase: pyrG (PERMA_0596). Alternatively: ATP + UTP + L-Glutamine + H2O <=> ADP + Orthophosphate + CTP + L-Glutamate (R00573, EC 6.3.4.2). Catalysed by CTP synthase: pyrG.
Step 4: CTP <=> CDP. ATP + CDP <=> ADP + CTP (R00570, EC 2.7.4.6). Catalysed by nucleoside-diphosphate kinase: PERMA_1729.

Adenine ribonucleotide biosynthesis, IMP => ADP,ATP (module M00049, complete in this genome)
Step 1: IMP => N6-(1,2-Dicarboxyethyl)-AMP. GTP + IMP + L-Aspartate <=> GDP + Orthophosphate + N6-(1,2-Dicarboxyethyl)-AMP (R01135, EC 6.3.4.4). Catalysed by adenylosuccinate synthase: purA (PERMA_0260).
Step 2: N6-(1,2-Dicarboxyethyl)-AMP => AMP. N6-(1,2-Dicarboxyethyl)-AMP <=> Fumarate + AMP (R01083, EC 4.3.2.2). Catalysed by adenylosuccinate lyase: purB (PERMA_0606).
Step 3: AMP <=> ADP. ATP + AMP <=> 2 ADP (R00127, EC 2.7.4.3). Catalysed by adenylate kinase: PERMA_1217.
Step 4: ADP <=> ATP. ATP + NDP <=> ADP + Nucleoside triphosphate (R00331, EC 2.7.4.6). Catalysed by nucleoside-diphosphate kinase: PERMA_1729.

Pyrimidine deoxyribonucleotide biosynthesis, UDP => dTTP (module M00938, partly present)
Step 1: UDP <=> dUDP. Reaction R02018 (PERMA_0551, PERMA_0859, PERMA_0549), as in step 7 of module M00053.
Step 2: dUDP <=> dUTP. Reaction R02331 (PERMA_1729), as in step 8 of module M00053.
Step 3: dUTP => dUMP. Reaction R02100. No gene is listed for this step.
Step 4: dUMP => dTMP. 5,10-Methylenetetrahydrofolate + dUMP + NADPH + H+ <=> Tetrahydrofolate + dTMP + NADP+ (R06613, EC 2.1.1.148). Catalysed by thymidylate synthase (FAD): PERMA_1648.
Step 5: dTMP => dTDP. ATP + dTMP <=> ADP + dTDP (R02094, EC 2.7.4.9). Catalysed by dTMP kinase: tmk (PERMA_0169).
Step 6: dTDP <=> dTTP. ATP + dTDP <=> ADP + dTTP (R02093, EC 2.7.4.6). Catalysed by nucleoside-diphosphate kinase: PERMA_1729.

Adenine ribonucleotide degradation, AMP => Urate (module M00958, partly present)
Step 1: AMP => IMP. Reaction R00181. No gene is listed for this step.
Step 2: IMP => Inosine. IMP + H2O <=> Inosine + Orthophosphate (R01126, EC 3.1.3.5). Catalysed by 5'/3'-nucleotidase: surE (PERMA_1380).
Step 3: From the substrate of step 1: AMP => Adenosine. AMP + H2O <=> Adenosine + Orthophosphate (R00183, EC 3.1.3.5). Catalysed by 5'/3'-nucleotidase: surE.
Step 4: Adenosine => Inosine. Adenosine + H2O <=> Inosine + Ammonia (R01560, EC 3.5.4.4). Catalysed by purine-nucleoside/S-methyl-5'-thioadenosine phosphorylase / adenosine deaminase: PERMA_1847.
Step 5: Inosine <=> Hypoxanthine. Inosine + Orthophosphate <=> Hypoxanthine + alpha-D-Ribose 1-phosphate (R01863, EC 2.4.2.1). Catalysed by purine-nucleoside/S-methyl-5'-thioadenosine phosphorylase / adenosine deaminase: PERMA_1847.
Step 6: Hypoxanthine => Xanthine. Reaction R01768 or R01769. No gene is listed for this step.
Step 7: Xanthine => Urate. Reaction R02103 or R02107. No gene is listed for this step.

Guanine ribonucleotide degradation, GMP => Urate (module M00959, partly present)
Step 1: GMP => Guanosine. GMP + H2O <=> Guanosine + Orthophosphate (R01227, EC 3.1.3.5). Catalysed by 5'/3'-nucleotidase: surE.
Step 2: Guanosine <=> Guanine. Guanosine + Orthophosphate <=> Guanine + alpha-D-Ribose 1-phosphate (R02147, EC 2.4.2.1). Catalysed by purine-nucleoside/S-methyl-5'-thioadenosine phosphorylase / adenosine deaminase: PERMA_1847.
Step 3: Guanine => Xanthine. Reaction R01676. No gene is listed for this step.
Step 4: Xanthine => Urate. Reaction R02103 or R02107. No gene is listed for this step.

Further reactions
Hypoxanthine => IMP. IMP + Diphosphate <=> Hypoxanthine + 5-Phospho-alpha-D-ribose 1-diphosphate (R01132, EC 2.4.2.8). Catalysed by hypoxanthine phosphoribosyltransferase: hpt (PERMA_1567).
dGTP => Deoxyguanosine. dGTP + H2O <=> Deoxyguanosine + Triphosphate (R01856, EC 3.1.5.1). Catalysed by dGTPase: PERMA_0437.
dGMP => Deoxyguanosine. dGMP + H2O <=> Deoxyguanosine + Orthophosphate (R01968, EC 3.1.3.5). Catalysed by 5'/3'-nucleotidase: surE.
Guanine => GMP. GMP + Diphosphate <=> Guanine + 5-Phospho-alpha-D-ribose 1-diphosphate (R01229, EC 2.4.2.8). Catalysed by hypoxanthine phosphoribosyltransferase: hpt.
dGMP <=> dGDP. ATP + dGMP <=> ADP + dGDP (R02090, EC 2.7.4.8). Catalysed by guanylate kinase: gmk.
Uracil => UMP. UMP + Diphosphate <=> Uracil + 5-Phospho-alpha-D-ribose 1-diphosphate (R00966, EC 2.4.2.9). Catalysed by uracil phosphoribosyltransferase: upp (PERMA_1366).
UMP => Uridine. UMP + H2O <=> Uridine + Orthophosphate (R00963, EC 3.1.3.5). Catalysed by 5'/3'-nucleotidase: surE.
CMP => Cytidine. CMP + H2O <=> Cytidine + Orthophosphate (R00511, EC 3.1.3.5). Catalysed by 5'/3'-nucleotidase: surE.
CMP <=> CDP. ATP + CMP <=> ADP + CDP (R00512, EC 2.7.4.25). Catalysed by CMP/dCMP kinase: cmk (PERMA_0150).
dUMP => dUDP. ATP + dUMP <=> ADP + dUDP (R02098, EC 2.7.4.9). Catalysed by dTMP kinase: tmk.
dUMP => Deoxyuridine. dUMP + H2O <=> Deoxyuridine + Orthophosphate (R02102, EC 3.1.3.5). Catalysed by 5'/3'-nucleotidase: surE.
dCMP => Deoxycytidine. dCMP + H2O <=> Deoxycytidine + Orthophosphate (R01664, EC 3.1.3.5). Catalysed by 5'/3'-nucleotidase: surE.
dCMP <=> dCDP. ATP + dCMP <=> ADP + dCDP (R01665, EC 2.7.4.25). Catalysed by CMP/dCMP kinase: cmk.
dCTP => dUTP. dCTP + H2O <=> dUTP + Ammonia (R02325, EC 3.5.4.13). Catalysed by dCTP deaminase: PERMA_1053, dcd (PERMA_1644).
dTMP => Thymidine. dTMP + H2O <=> Thymidine + Orthophosphate (R01569, EC 3.1.3.5). Catalysed by 5'/3'-nucleotidase: surE.
dTTP => dTMP. dTTP + H2O <=> dTMP + Diphosphate (R11323, EC 3.6.1.9). Catalysed by nucleoside triphosphate diphosphatase: PERMA_1365.
Adenosine <=> Adenine. Adenosine + Orthophosphate <=> Adenine + alpha-D-Ribose 1-phosphate (R01561, EC 2.4.2.1). Catalysed by purine-nucleoside/S-methyl-5'-thioadenosine phosphorylase / adenosine deaminase: PERMA_1847.
Xanthine => Xanthosine 5'-phosphate. Xanthosine 5'-phosphate + Diphosphate <=> Xanthine + 5-Phospho-alpha-D-ribose 1-diphosphate (R02142, EC 2.4.2.8). Catalysed by hypoxanthine phosphoribosyltransferase: hpt.
Xanthosine 5'-phosphate => Xanthosine. Xanthosine 5'-phosphate + H2O <=> Xanthosine + Orthophosphate (R02719, EC 3.1.3.5). Catalysed by 5'/3'-nucleotidase: surE.
ATP => ADP. ATP + H2O <=> ADP + Orthophosphate (R00086, EC 3.6.1.15). Catalysed by nucleoside-triphosphatase: PERMA_0014.
ATP => AMP. ATP + H2O <=> AMP + Diphosphate (R00087, EC 3.6.1.9). Catalysed by nucleoside triphosphate diphosphatase: PERMA_1365.
ATP => dATP. ATP + Formate <=> dATP + CO2 + H2O (R11634, EC 1.1.98.6). Catalysed by ribonucleoside-triphosphate reductase (formate): nrdD (PERMA_0297).
GTP => GMP. GTP + H2O <=> GMP + Diphosphate (R00426, EC 3.6.1.9). Catalysed by nucleoside triphosphate diphosphatase: PERMA_1365.
GTP => dGTP. GTP + Formate <=> dGTP + CO2 + H2O (R11633, EC 1.1.98.6). Catalysed by ribonucleoside-triphosphate reductase (formate): nrdD.
UTP => UMP. UTP + H2O <=> UMP + Diphosphate (R00662, EC 3.6.1.9). Catalysed by nucleoside triphosphate diphosphatase: PERMA_1365.
UTP => dUTP. UTP + Formate <=> dUTP + CO2 + H2O (R11635, EC 1.1.98.6). Catalysed by ribonucleoside-triphosphate reductase (formate): nrdD.
CTP => CMP. CTP + H2O <=> CMP + Diphosphate (R00515, EC 3.6.1.9). Catalysed by nucleoside triphosphate diphosphatase: PERMA_1365.
CTP => dCTP. CTP + Formate <=> dCTP + CO2 + H2O (R11636, EC 1.1.98.6). Catalysed by ribonucleoside-triphosphate reductase (formate): nrdD.
XTP => Xanthosine 5'-phosphate. XTP + H2O <=> Xanthosine 5'-phosphate + Diphosphate (R02720, EC 3.6.1.66). Catalysed by XTP/dITP diphosphohydrolase: rdgB (PERMA_0076).
dIDP <=> dITP. ATP + dIDP <=> ADP + dITP (R03530, EC 2.7.4.6). Catalysed by nucleoside-diphosphate kinase: PERMA_1729.
dITP => 2'-Deoxyinosine 5'-phosphate. dITP + H2O <=> 2'-Deoxyinosine 5'-phosphate + Diphosphate (R03531, EC 3.6.1.66). Catalysed by XTP/dITP diphosphohydrolase: rdgB.
2'-Deoxyinosine 5'-phosphate => Deoxyinosine. 2'-Deoxyinosine 5'-phosphate + H2O <=> Deoxyinosine + Orthophosphate (R12958, EC 3.1.3.5). Catalysed by 5'/3'-nucleotidase: surE.
IDP <=> ITP. ATP + IDP <=> ADP + ITP (R00722, EC 2.7.4.6). Catalysed by nucleoside-diphosphate kinase: PERMA_1729.
dAMP <=> dADP. ATP + dAMP <=> ADP + dADP (R01547, EC 2.7.4.3). Catalysed by adenylate kinase: PERMA_1217.
dAMP => Deoxyadenosine. dAMP + H2O <=> Deoxyadenosine + Orthophosphate (R02088, EC 3.1.3.5). Catalysed by 5'/3'-nucleotidase: surE.

Modules complete in this genome
Adenine ribonucleotide biosynthesis, IMP => ADP,ATP (M00049)
Guanine ribonucleotide biosynthesis, IMP => GDP,GTP (M00050)
Pyrimidine ribonucleotide biosynthesis, UMP => UDP/UTP,CDP/CTP (M00052)
Deoxyribonucleotide biosynthesis, ADP/GDP/CDP/UDP => dATP/dGTP/dCTP/dUTP (M00053)
